One subsystem of ecModel (SysBioChalmers/EnzymeConstrained_humanModels), a genome-scale metabolic model of Homo sapiens: 1442 reactions and 1059 genes (part 7 of 7).

1442. (No209)
   1.7361 prot_P78527 [extracellular] + pmet_HMR_9579 [cytosol] => ADP [cytosol] + O-phosphoprotamine [cytosol]

Subsystem: Isolated